Complex Alcohol Metabolism in Saccharomyces cerevisiae
Subsystem of Lahtvee2016 - Automatically generated model for S. cerevisiae - temp36_2 (BioModels MODEL1511100026), a genome-scale metabolic model of Saccharomyces cerevisiae. It holds 7 reactions.

- (S)-3-Methyl-2-oxopentanoate <-> 2-methylbutyraldehyde + CO2 in the cytosol. 3-Methyl-2-oxopentanoate decarboxylase, no gene assigned.
- NADPH + 2-methylbutyraldehyde -> NADP(+) + 2-methyl-1-butanol in the cytosol. aldehyde dehydrogenase (2-methylbutanol, NADP), no gene assigned.
- isobutyl acetate + H2O <-> acetate + isobutyl alcohol in the cytosol. Isobutyl acetate-hydrolyzing esterase, no gene assigned.
- acetic ester + H2O <-> acetate + ethanol in the cytosol. Ethyl acetate-hydrolyzing esterase, no gene assigned.
- (S)-3-Methyl-2-oxopentanoate -> 2-methylbutyraldehyde + CO2 in the cytosol. 3-Methyl-2-oxopentanoate decarboxylase, no gene assigned.
- isoamyl acetate + H2O -> acetate + Isoamyl alcohol in the cytosol. Isoamyl acetate-hydrolyzing esterase, no gene assigned.
- acetyl-CoA + Isoamyl alcohol -> CoA + isoamyl acetate in the cytosol. Alcohol Acetyltransferase (isoamyl alcohol), no gene assigned.